Amino sugar and nucleotide sugar metabolism in Ligilactobacillus saerimneri 30a
Subsystem of Lactobacillus saerimneri 30a (Tjmoutinho/Lactobacillus), a genome-scale metabolic model of Ligilactobacillus saerimneri 30a. It holds 10 reactions and 11 genes.
The model file names no subsystems; reactions are grouped by the subsystem or pathway that their identifiers have in BiGG, VMH, KEGG or MetaCyc, so a group may be only a fragment of its pathway.

1. N-Acetyl-D-glucosamine-6-phosphate amidohydrolase (rxn01484_c), EC 3.5.1.25
   H2O + N-Acetyl-D-glucosamine 6-phosphate <-> Acetate + D-Glucosamine phosphate  (cytosol)
   Genes: 1227363_._6_._peg_._265

2. D-glucosamine-6-phosphate aminohydrolase (ketol isomerizing) (rxn00552_c), EC 3.5.99.6
   H2O + D-Glucosamine phosphate -> NH3 + D-fructose-6-phosphate  (cytosol)
   Genes: 1227363_._6_._peg_._1490

3. D-Glucosamine 1-phosphate 1,6-phosphomutase (rxn01485_c), EC 5.4.2.10
   D-Glucosamine1-phosphate <-> D-Glucosamine phosphate  (cytosol)
   Genes: 1227363_._6_._peg_._19

4. UTP:alpha-D-xylose-1-phosphate uridylyltransferase (rxn01074_c), EC 2.7.7.11
   UTP + alpha-D-Xylose 1-phosphate <-> PPi + H+ + UDP-xylose  (cytosol)
   Genes: 1227363_._6_._peg_._957 or 1227363_._6_._peg_._958

5. UDP-N-acetylmuramate:NADP+ oxidoreductase (rxn02285_c), EC 1.1.1.158, 1.3.1.98
   NADP + UDP-MurNAc <-> NADPH + H+ + UDP-N-acetylglucosamine enolpyruvate  (cytosol)
   Genes: 1227363_._6_._peg_._23

6. Phosphoenolpyruvate:UDP-N-acetyl-D-glucosamine 1-carboxyvinyl-transferase (rxn00461_c), EC 2.5.1.7
   UDP-N-acetylglucosamine + Phosphoenolpyruvate <-> Phosphate + UDP-N-acetylglucosamine enolpyruvate  (cytosol)
   Genes: 1227363_._6_._peg_._1472 or 1227363_._6_._peg_._860

7. Acetyl-CoA:D-glucosamine-1-phosphate N-acetyltransferase (rxn03638_c), EC 2.3.1.157
   Acetyl-CoA + D-Glucosamine1-phosphate -> CoA + H+ + N-Acetyl-D-glucosamine1-phosphate  (cytosol)
   Genes: 1227363_._6_._peg_._1492 and 1227363_._6_._peg_._1492

8. UTP:N-acetyl-alpha-D-glucosamine-1-phosphate uridylyltransferase (rxn00293_c), EC 2.7.7.23
   UTP + N-Acetyl-D-glucosamine1-phosphate <-> PPi + UDP-N-acetylglucosamine  (cytosol)
   Genes: 1227363_._6_._peg_._1492 and 1227363_._6_._peg_._1492

9. UDP-N-acetyl-D-glucosamine 4-epimerase (rxn00295_c), EC 5.1.3.2, 5.1.3.7
   UDP-N-acetylglucosamine <-> UDP-N-acetyl-D-galactosamine  (cytosol)
   Genes: 1227363_._6_._peg_._1164 or 1227363_._6_._peg_._934

10. UDP-N-acetyl-D-glucosamine 2-epimerase (rxn00297_c), EC 5.1.3.14
   UDP-N-acetylglucosamine -> UDP-N-acetyl-D-mannosamine  (cytosol)